A KEGG organism pathway
Organism: Oceanicola sp. D3 (Prokaryotes > Bacteria > Alphaproteobacteria > Oceanicola)
The steps and any description are KEGG's general ones. This genome's genes are matched to them by orthology.
Only part of this genome's gene assignments is listed here.

[Reaction sequence 1]
1. Acetyl-[acyl-carrier protein] + Malonyl-[acyl-carrier protein] => Acetoacetyl-[acp]. Acetyl-[acyl-carrier protein] + Malonyl-[acyl-carrier protein] <=> Acetoacetyl-[acp] + CO2 + Acyl-carrier protein (R04355, EC 2.3.1.179, 2.3.1.41). Catalysed by 3-oxoacyl-[acyl-carrier-protein] synthase I: fabB (FHY55_04325); 3-oxoacyl-[acyl-carrier-protein] synthase II: fabF (FHY55_11145).
2. Acetoacetyl-[acp] => (3R)-3-Hydroxybutanoyl-[acyl-carrier protein]. (3R)-3-Hydroxybutanoyl-[acyl-carrier protein] + NADP+ <=> Acetoacetyl-[acp] + NADPH + H+ (R04533, EC 1.1.1.100). Catalysed by 3-oxoacyl-[acyl-carrier protein] reductase: FHY55_06065, FHY55_09330, fabG (FHY55_11135), FHY55_15910.
3. (3R)-3-Hydroxybutanoyl-[acyl-carrier protein] => But-2-enoyl-[acyl-carrier protein]. (3R)-3-Hydroxybutanoyl-[acyl-carrier protein] <=> But-2-enoyl-[acyl-carrier protein] + H2O (R04428, EC 4.2.1.59). Catalysed by 3-hydroxyacyl-[acyl-carrier protein] dehydratase / trans-2-decenoyl-[acyl-carrier protein] isomerase: fabA (FHY55_04330); 3-hydroxyacyl-[acyl-carrier-protein] dehydratase: fabZ (FHY55_10650).
4. But-2-enoyl-[acyl-carrier protein] => Butyryl-[acp]. Butyryl-[acp] + NAD+ <=> But-2-enoyl-[acyl-carrier protein] + NADH + H+ (R04429, EC 1.3.1.9). Catalysed by enoyl-[acyl-carrier protein] reductase I: FHY55_04320, fabI (FHY55_08785). Alternatively: Butyryl-[acp] + NADP+ <=> But-2-enoyl-[acyl-carrier protein] + NADPH + H+ (R04430, EC 1.3.1.10). Catalysed by enoyl-[acyl-carrier protein] reductase I: FHY55_04320, fabI.
5. Butyryl-[acp] + Malonyl-[acyl-carrier protein] => 3-Oxohexanoyl-[acp]. Butyryl-[acp] + Malonyl-[acyl-carrier protein] <=> 3-Oxohexanoyl-[acp] + CO2 + Acyl-carrier protein (R04952, EC 2.3.1.179, 2.3.1.41). Catalysed by 3-oxoacyl-[acyl-carrier-protein] synthase I: fabB; 3-oxoacyl-[acyl-carrier-protein] synthase II: fabF.
6. 3-Oxohexanoyl-[acp] => (3R)-3-Hydroxyhexanoyl-[acyl-carrier protein]. (3R)-3-Hydroxyhexanoyl-[acyl-carrier protein] + NADP+ <=> 3-Oxohexanoyl-[acp] + NADPH + H+ (R04953, EC 1.1.1.100). Catalysed by 3-oxoacyl-[acyl-carrier protein] reductase: FHY55_06065, FHY55_09330, fabG, FHY55_15910.
7. (3R)-3-Hydroxyhexanoyl-[acyl-carrier protein] => trans-Hex-2-enoyl-[acp]. (3R)-3-Hydroxyhexanoyl-[acyl-carrier protein] <=> trans-Hex-2-enoyl-[acp] + H2O (R04954, EC 4.2.1.59). Catalysed by 3-hydroxyacyl-[acyl-carrier protein] dehydratase / trans-2-decenoyl-[acyl-carrier protein] isomerase: fabA; 3-hydroxyacyl-[acyl-carrier-protein] dehydratase: fabZ.
8. trans-Hex-2-enoyl-[acp] => Hexanoyl-[acp]. Hexanoyl-[acp] + NAD+ <=> trans-Hex-2-enoyl-[acp] + NADH + H+ (R04955, EC 1.3.1.9). Catalysed by enoyl-[acyl-carrier protein] reductase I: FHY55_04320, fabI. Alternatively: Hexanoyl-[acp] + NADP+ <=> trans-Hex-2-enoyl-[acp] + NADPH + H+ (R04956, EC 1.3.1.10). Catalysed by enoyl-[acyl-carrier protein] reductase I: FHY55_04320, fabI.
9. Hexanoyl-[acp] + Malonyl-[acyl-carrier protein] => 3-Oxooctanoyl-[acp]. Hexanoyl-[acp] + Malonyl-[acyl-carrier protein] <=> 3-Oxooctanoyl-[acp] + CO2 + Acyl-carrier protein (R04957, EC 2.3.1.179, 2.3.1.41). Catalysed by 3-oxoacyl-[acyl-carrier-protein] synthase I: fabB; 3-oxoacyl-[acyl-carrier-protein] synthase II: fabF.
10. 3-Oxooctanoyl-[acp] => (3R)-3-Hydroxyoctanoyl-[acyl-carrier protein]. (3R)-3-Hydroxyoctanoyl-[acyl-carrier protein] + NADP+ <=> 3-Oxooctanoyl-[acp] + NADPH + H+ (R04536, EC 1.1.1.100). Catalysed by 3-oxoacyl-[acyl-carrier protein] reductase: FHY55_06065, FHY55_09330, fabG, FHY55_15910.
11. (3R)-3-Hydroxyoctanoyl-[acyl-carrier protein] => trans-Oct-2-enoyl-[acp]. (3R)-3-Hydroxyoctanoyl-[acyl-carrier protein] <=> trans-Oct-2-enoyl-[acp] + H2O (R04537, EC 4.2.1.59). Catalysed by 3-hydroxyacyl-[acyl-carrier protein] dehydratase / trans-2-decenoyl-[acyl-carrier protein] isomerase: fabA; 3-hydroxyacyl-[acyl-carrier-protein] dehydratase: fabZ.
12. trans-Oct-2-enoyl-[acp] => Octanoyl-[acp]. Octanoyl-[acp] + NAD+ <=> trans-Oct-2-enoyl-[acp] + NADH + H+ (R04958, EC 1.3.1.9). Catalysed by enoyl-[acyl-carrier protein] reductase I: FHY55_04320, fabI. Alternatively: Octanoyl-[acp] + NADP+ <=> trans-Oct-2-enoyl-[acp] + NADPH + H+ (R04959, EC 1.3.1.10). Catalysed by enoyl-[acyl-carrier protein] reductase I: FHY55_04320, fabI.
13. Octanoyl-[acp] + Malonyl-[acyl-carrier protein] => 3-Oxodecanoyl-[acp]. Octanoyl-[acp] + Malonyl-[acyl-carrier protein] <=> 3-Oxodecanoyl-[acp] + CO2 + Acyl-carrier protein (R04960, EC 2.3.1.179, 2.3.1.41). Catalysed by 3-oxoacyl-[acyl-carrier-protein] synthase I: fabB; 3-oxoacyl-[acyl-carrier-protein] synthase II: fabF.
14. 3-Oxodecanoyl-[acp] => (3R)-3-Hydroxydecanoyl-[acyl-carrier protein]. (3R)-3-Hydroxydecanoyl-[acyl-carrier protein] + NADP+ <=> 3-Oxodecanoyl-[acp] + NADPH (R04534, EC 1.1.1.100). Catalysed by 3-oxoacyl-[acyl-carrier protein] reductase: FHY55_06065, FHY55_09330, fabG, FHY55_15910.
15. (3R)-3-Hydroxydecanoyl-[acyl-carrier protein] => trans-Dec-2-enoyl-[acp]. (3R)-3-Hydroxydecanoyl-[acyl-carrier protein] <=> trans-Dec-2-enoyl-[acp] + H2O (R04535, EC 4.2.1.59). Catalysed by 3-hydroxyacyl-[acyl-carrier protein] dehydratase / trans-2-decenoyl-[acyl-carrier protein] isomerase: fabA; 3-hydroxyacyl-[acyl-carrier-protein] dehydratase: fabZ.
16. trans-Dec-2-enoyl-[acp] => Decanoyl-[acp]. Decanoyl-[acp] + NAD+ <=> trans-Dec-2-enoyl-[acp] + NADH + H+ (R04961, EC 1.3.1.9). Catalysed by enoyl-[acyl-carrier protein] reductase I: FHY55_04320, fabI. Alternatively: Decanoyl-[acp] + NADP+ <=> trans-Dec-2-enoyl-[acp] + NADPH + H+ (R04962, EC 1.3.1.10). Catalysed by enoyl-[acyl-carrier protein] reductase I: FHY55_04320, fabI.
17. Decanoyl-[acp] + Malonyl-[acyl-carrier protein] => 3-Oxododecanoyl-[acp]. Decanoyl-[acp] + Malonyl-[acyl-carrier protein] <=> 3-Oxododecanoyl-[acp] + CO2 + Acyl-carrier protein (R04963, EC 2.3.1.179, 2.3.1.41). Catalysed by 3-oxoacyl-[acyl-carrier-protein] synthase I: fabB; 3-oxoacyl-[acyl-carrier-protein] synthase II: fabF.
18. 3-Oxododecanoyl-[acp] => (3R)-3-Hydroxydodecanoyl-[acyl-carrier protein]. (3R)-3-Hydroxydodecanoyl-[acyl-carrier protein] + NADP+ <=> 3-Oxododecanoyl-[acp] + NADPH + H+ (R04964, EC 1.1.1.100). Catalysed by 3-oxoacyl-[acyl-carrier protein] reductase: FHY55_06065, FHY55_09330, fabG, FHY55_15910.
19. (3R)-3-Hydroxydodecanoyl-[acyl-carrier protein] => trans-Dodec-2-enoyl-[acp]. (3R)-3-Hydroxydodecanoyl-[acyl-carrier protein] <=> trans-Dodec-2-enoyl-[acp] + H2O (R04965, EC 4.2.1.59). Catalysed by 3-hydroxyacyl-[acyl-carrier protein] dehydratase / trans-2-decenoyl-[acyl-carrier protein] isomerase: fabA; 3-hydroxyacyl-[acyl-carrier-protein] dehydratase: fabZ.
20. trans-Dodec-2-enoyl-[acp] => Dodecanoyl-[acyl-carrier protein]. Dodecanoyl-[acyl-carrier protein] + NAD+ <=> trans-Dodec-2-enoyl-[acp] + NADH + H+ (R04724, EC 1.3.1.9). Catalysed by enoyl-[acyl-carrier protein] reductase I: FHY55_04320, fabI. Alternatively: Dodecanoyl-[acyl-carrier protein] + NADP+ <=> trans-Dodec-2-enoyl-[acp] + NADPH + H+ (R04725, EC 1.3.1.10). Catalysed by enoyl-[acyl-carrier protein] reductase I: FHY55_04320, fabI.
21. Dodecanoyl-[acyl-carrier protein] + Malonyl-[acyl-carrier protein] => 3-Oxotetradecanoyl-[acp]. Dodecanoyl-[acyl-carrier protein] + Malonyl-[acyl-carrier protein] <=> 3-Oxotetradecanoyl-[acp] + CO2 + Acyl-carrier protein (R04726, EC 2.3.1.179, 2.3.1.41). Catalysed by 3-oxoacyl-[acyl-carrier-protein] synthase I: fabB; 3-oxoacyl-[acyl-carrier-protein] synthase II: fabF.
22. 3-Oxotetradecanoyl-[acp] => (3R)-3-Hydroxytetradecanoyl-[acyl-carrier protein]. (3R)-3-Hydroxytetradecanoyl-[acyl-carrier protein] + NADP+ <=> 3-Oxotetradecanoyl-[acp] + NADPH + H+ (R04566, EC 1.1.1.100). Catalysed by 3-oxoacyl-[acyl-carrier protein] reductase: FHY55_06065, FHY55_09330, fabG, FHY55_15910.
23. (3R)-3-Hydroxytetradecanoyl-[acyl-carrier protein] => trans-Tetradec-2-enoyl-[acp]. (3R)-3-Hydroxytetradecanoyl-[acyl-carrier protein] <=> trans-Tetradec-2-enoyl-[acp] + H2O (R04568, EC 4.2.1.59). Catalysed by 3-hydroxyacyl-[acyl-carrier protein] dehydratase / trans-2-decenoyl-[acyl-carrier protein] isomerase: fabA; 3-hydroxyacyl-[acyl-carrier-protein] dehydratase: fabZ.
24. trans-Tetradec-2-enoyl-[acp] => Tetradecanoyl-[acp]. Tetradecanoyl-[acp] + NAD+ <=> trans-Tetradec-2-enoyl-[acp] + NADH + H+ (R04966, EC 1.3.1.9). Catalysed by enoyl-[acyl-carrier protein] reductase I: FHY55_04320, fabI. Alternatively: Tetradecanoyl-[acp] + NADP+ <=> trans-Tetradec-2-enoyl-[acp] + NADPH + H+ (R04967, EC 1.3.1.10). Catalysed by enoyl-[acyl-carrier protein] reductase I: FHY55_04320, fabI.
25. Tetradecanoyl-[acp] + Malonyl-[acyl-carrier protein] => 3-Oxohexadecanoyl-[acp]. Tetradecanoyl-[acp] + Malonyl-[acyl-carrier protein] <=> 3-Oxohexadecanoyl-[acp] + CO2 + Acyl-carrier protein (R04968, EC 2.3.1.179, 2.3.1.41). Catalysed by 3-oxoacyl-[acyl-carrier-protein] synthase I: fabB; 3-oxoacyl-[acyl-carrier-protein] synthase II: fabF.
26. 3-Oxohexadecanoyl-[acp] => (3R)-3-Hydroxypalmitoyl-[acyl-carrier protein]. (3R)-3-Hydroxypalmitoyl-[acyl-carrier protein] + NADP+ <=> 3-Oxohexadecanoyl-[acp] + NADPH + H+ (R04543, EC 1.1.1.100). Catalysed by 3-oxoacyl-[acyl-carrier protein] reductase: FHY55_06065, FHY55_09330, fabG, FHY55_15910.
27. (3R)-3-Hydroxypalmitoyl-[acyl-carrier protein] => trans-Hexadec-2-enoyl-[acp]. (3R)-3-Hydroxypalmitoyl-[acyl-carrier protein] <=> trans-Hexadec-2-enoyl-[acp] + H2O (R04544, EC 4.2.1.59). Catalysed by 3-hydroxyacyl-[acyl-carrier protein] dehydratase / trans-2-decenoyl-[acyl-carrier protein] isomerase: fabA; 3-hydroxyacyl-[acyl-carrier-protein] dehydratase: fabZ.
28. trans-Hexadec-2-enoyl-[acp] => Hexadecanoyl-[acp]. Hexadecanoyl-[acp] + NAD+ <=> trans-Hexadec-2-enoyl-[acp] + NADH + H+ (R04969, EC 1.3.1.9). Catalysed by enoyl-[acyl-carrier protein] reductase I: FHY55_04320, fabI. Alternatively: Hexadecanoyl-[acp] + NADP+ <=> trans-Hexadec-2-enoyl-[acp] + NADPH + H+ (R04970, EC 1.3.1.10). Catalysed by enoyl-[acyl-carrier protein] reductase I: FHY55_04320, fabI.

[Reaction sequence 2 (genes listed for only part of it)]
1. Palmitoyl-CoA => trans-Hexadec-2-enoyl-CoA. Palmitoyl-CoA + FAD <=> trans-Hexadec-2-enoyl-CoA + FADH2 (R01279, EC 1.3.8.7). Catalysed by acyl-CoA dehydrogenase: FHY55_13880.
2. trans-Hexadec-2-enoyl-CoA <=> (S)-3-Hydroxyhexadecanoyl-CoA. (S)-3-Hydroxyhexadecanoyl-CoA <=> trans-Hexadec-2-enoyl-CoA + H2O (R04738, EC 4.2.1.17). Catalysed by 3-hydroxyacyl-CoA dehydrogenase / enoyl-CoA hydratase / 3-hydroxybutyryl-CoA epimerase: FHY55_03695.
3. (S)-3-Hydroxyhexadecanoyl-CoA <=> 3-Oxopalmitoyl-CoA. (S)-3-Hydroxyhexadecanoyl-CoA + NAD+ <=> 3-Oxopalmitoyl-CoA + NADH + H+ (R04737, EC 1.1.1.35). Catalysed by 3-hydroxyacyl-CoA dehydrogenase / enoyl-CoA hydratase / 3-hydroxybutyryl-CoA epimerase: FHY55_03695; 3-hydroxyacyl-CoA dehydrogenase: FHY55_13840, FHY55_14560.
4. 3-Oxopalmitoyl-CoA <=> Tetradecanoyl-CoA + Acetyl-CoA. Reaction R03991.
5. Tetradecanoyl-CoA => trans-Tetradec-2-enoyl-CoA. Tetradecanoyl-CoA + FAD <=> trans-Tetradec-2-enoyl-CoA + FADH2 (R03990, EC 1.3.8.7). Catalysed by acyl-CoA dehydrogenase: FHY55_13880.
6. trans-Tetradec-2-enoyl-CoA <=> (S)-3-Hydroxytetradecanoyl-CoA. (S)-3-Hydroxytetradecanoyl-CoA <=> trans-Tetradec-2-enoyl-CoA + H2O (R04740, EC 4.2.1.17). Catalysed by 3-hydroxyacyl-CoA dehydrogenase / enoyl-CoA hydratase / 3-hydroxybutyryl-CoA epimerase: FHY55_03695.
7. (S)-3-Hydroxytetradecanoyl-CoA <=> 3-Oxotetradecanoyl-CoA. (S)-3-Hydroxytetradecanoyl-CoA + NAD+ <=> 3-Oxotetradecanoyl-CoA + NADH (R04739, EC 1.1.1.35). Catalysed by 3-hydroxyacyl-CoA dehydrogenase / enoyl-CoA hydratase / 3-hydroxybutyryl-CoA epimerase: FHY55_03695; 3-hydroxyacyl-CoA dehydrogenase: FHY55_13840, FHY55_14560.
8. 3-Oxotetradecanoyl-CoA <=> Lauroyl-CoA + Acetyl-CoA. Reaction R03858.
9. Lauroyl-CoA => 2-trans-Dodecenoyl-CoA. Lauroyl-CoA + FAD <=> 2-trans-Dodecenoyl-CoA + FADH2 (R03857, EC 1.3.8.7). Catalysed by acyl-CoA dehydrogenase: FHY55_13880.
10. 2-trans-Dodecenoyl-CoA <=> (S)-3-Hydroxydodecanoyl-CoA. (S)-3-Hydroxydodecanoyl-CoA <=> 2-trans-Dodecenoyl-CoA + H2O (R04170, EC 4.2.1.17). Catalysed by 3-hydroxyacyl-CoA dehydrogenase / enoyl-CoA hydratase / 3-hydroxybutyryl-CoA epimerase: FHY55_03695.
11. (S)-3-Hydroxydodecanoyl-CoA <=> 3-Oxododecanoyl-CoA. (S)-3-Hydroxydodecanoyl-CoA + NAD+ <=> 3-Oxododecanoyl-CoA + NADH + H+ (R04741, EC 1.1.1.35). Catalysed by 3-hydroxyacyl-CoA dehydrogenase / enoyl-CoA hydratase / 3-hydroxybutyryl-CoA epimerase: FHY55_03695; 3-hydroxyacyl-CoA dehydrogenase: FHY55_13840, FHY55_14560.
12. 3-Oxododecanoyl-CoA <=> Decanoyl-CoA + Acetyl-CoA. Reaction R04742.
13. Decanoyl-CoA => trans-Dec-2-enoyl-CoA. Decanoyl-CoA + FAD <=> trans-Dec-2-enoyl-CoA + FADH2 (R04754, EC 1.3.8.7). Catalysed by acyl-CoA dehydrogenase: FHY55_13880.
14. trans-Dec-2-enoyl-CoA <=> (S)-Hydroxydecanoyl-CoA. (S)-Hydroxydecanoyl-CoA <=> trans-Dec-2-enoyl-CoA + H2O (R04744, EC 4.2.1.17). Catalysed by 3-hydroxyacyl-CoA dehydrogenase / enoyl-CoA hydratase / 3-hydroxybutyryl-CoA epimerase: FHY55_03695.
15. (S)-Hydroxydecanoyl-CoA <=> 3-Oxodecanoyl-CoA. (S)-Hydroxydecanoyl-CoA + NAD+ <=> 3-Oxodecanoyl-CoA + NADH + H+ (R04743, EC 1.1.1.35). Catalysed by 3-hydroxyacyl-CoA dehydrogenase: FHY55_13840, FHY55_14560.
16. 3-Oxodecanoyl-CoA <=> Octanoyl-CoA + Acetyl-CoA. Reaction R03778.
17. Octanoyl-CoA => trans-Oct-2-enoyl-CoA. Octanoyl-CoA + FAD <=> trans-Oct-2-enoyl-CoA + FADH2 (R03777, EC 1.3.8.7). Catalysed by acyl-CoA dehydrogenase: FHY55_13880.
18. trans-Oct-2-enoyl-CoA <=> (S)-3-Hydroxyoctanoyl-CoA. (S)-3-Hydroxyoctanoyl-CoA <=> trans-Oct-2-enoyl-CoA + H2O (R04746, EC 4.2.1.17). Catalysed by 3-hydroxyacyl-CoA dehydrogenase / enoyl-CoA hydratase / 3-hydroxybutyryl-CoA epimerase: FHY55_03695.
19. (S)-3-Hydroxyoctanoyl-CoA <=> 3-Oxooctanoyl-CoA. (S)-3-Hydroxyoctanoyl-CoA + NAD+ <=> 3-Oxooctanoyl-CoA + NADH + H+ (R04745, EC 1.1.1.35). Catalysed by 3-hydroxyacyl-CoA dehydrogenase / enoyl-CoA hydratase / 3-hydroxybutyryl-CoA epimerase: FHY55_03695; 3-hydroxyacyl-CoA dehydrogenase: FHY55_13840, FHY55_14560.
20. 3-Oxooctanoyl-CoA <=> Hexanoyl-CoA + Acetyl-CoA. Reaction R04747.
21. Hexanoyl-CoA => trans-Hex-2-enoyl-CoA. Hexanoyl-CoA + FAD <=> trans-Hex-2-enoyl-CoA + FADH2 (R04751, EC 1.3.8.7). Catalysed by acyl-CoA dehydrogenase: FHY55_13880.
22. trans-Hex-2-enoyl-CoA <=> (S)-Hydroxyhexanoyl-CoA. (S)-Hydroxyhexanoyl-CoA <=> trans-Hex-2-enoyl-CoA + H2O (R04749, EC 4.2.1.17). Catalysed by 3-hydroxyacyl-CoA dehydrogenase / enoyl-CoA hydratase / 3-hydroxybutyryl-CoA epimerase: FHY55_03695.
23. (S)-Hydroxyhexanoyl-CoA <=> 3-Oxohexanoyl-CoA. (S)-Hydroxyhexanoyl-CoA + NAD+ <=> 3-Oxohexanoyl-CoA + NADH + H+ (R04748, EC 1.1.1.35). Catalysed by 3-hydroxyacyl-CoA dehydrogenase / enoyl-CoA hydratase / 3-hydroxybutyryl-CoA epimerase: FHY55_03695; 3-hydroxyacyl-CoA dehydrogenase: FHY55_13840, FHY55_14560.
24. 3-Oxohexanoyl-CoA <=> Butanoyl-CoA + Acetyl-CoA. Acetyl-CoA + Butanoyl-CoA <=> CoA + 3-Oxohexanoyl-CoA (R01177, EC 2.3.1.9). Catalysed by acetyl-CoA C-acetyltransferase: FHY55_00045, FHY55_03715, FHY55_13885, FHY55_15375, FHY55_18100, FHY55_18570.
25. Butanoyl-CoA <=> Crotonoyl-CoA. Butanoyl-CoA + FAD <=> FADH2 + Crotonoyl-CoA (R01175, EC 1.3.8.7). Catalysed by acyl-CoA dehydrogenase: FHY55_13880.
26. Crotonoyl-CoA <=> (S)-3-Hydroxybutanoyl-CoA. (S)-3-Hydroxybutanoyl-CoA <=> Crotonoyl-CoA + H2O (R03026, EC 4.2.1.17). Catalysed by 3-hydroxyacyl-CoA dehydrogenase / enoyl-CoA hydratase / 3-hydroxybutyryl-CoA epimerase: FHY55_03695.
27. (S)-3-Hydroxybutanoyl-CoA <=> Acetoacetyl-CoA. (S)-3-Hydroxybutanoyl-CoA + NAD+ <=> Acetoacetyl-CoA + NADH + H+ (R01975, EC 1.1.1.35). Catalysed by 3-hydroxyacyl-CoA dehydrogenase / enoyl-CoA hydratase / 3-hydroxybutyryl-CoA epimerase: FHY55_03695; 3-hydroxyacyl-CoA dehydrogenase: FHY55_13840, FHY55_14560.
28. Acetoacetyl-CoA <=> Acetyl-CoA. 2 Acetyl-CoA <=> CoA + Acetoacetyl-CoA (R00238, EC 2.3.1.9). Catalysed by acetyl-CoA C-acetyltransferase: FHY55_00045, FHY55_03715, FHY55_13885, FHY55_15375, FHY55_18100, FHY55_18570.

[Reaction sequence 3 (genes listed for only part of it)]
1. Acetyl-CoA => Malonyl-CoA. ATP + Acetyl-CoA + HCO3- <=> ADP + Orthophosphate + Malonyl-CoA (R00742, EC 6.4.1.2). Catalysed by acetyl-CoA carboxylase, biotin carboxylase subunit: accC (FHY55_07655); acetyl-CoA carboxylase carboxyl transferase subunit alpha: FHY55_18020; acetyl-CoA carboxylase carboxyl transferase subunit beta: FHY55_18905; acetyl-CoA carboxylase biotin carboxyl carrier protein: accB (FHY55_07660).
2. Malonyl-CoA => Malonyl-[acyl-carrier protein]. Malonyl-CoA + Acyl-carrier protein <=> CoA + Malonyl-[acyl-carrier protein] (R01626, EC 2.3.1.39). Catalysed by [acyl-carrier-protein] S-malonyltransferase: fabD (FHY55_11130).
3. From the substrate of step 1: Acetyl-CoA => Acetyl-[acyl-carrier protein]. Reaction R01624.
4. Acetyl-[acyl-carrier protein] + Malonyl-[acyl-carrier protein] => Acetoacetyl-[acp]. Reaction R04355 (fabB, fabF), as in step 1 of reaction sequence 1.
- Alternative to steps 3-4: Acetyl-CoA + Malonyl-[acyl-carrier protein] => Acetoacetyl-[acp]. Acetyl-CoA + Malonyl-[acyl-carrier protein] <=> Acetoacetyl-[acp] + CoA + CO2 (R10707, EC 2.3.1.180). Catalysed by 3-oxoacyl-[acyl-carrier-protein] synthase III: FHY55_10035.

[Further reactions]
- Hexadecanoic acid => Palmitoyl-CoA. ATP + Hexadecanoic acid + CoA <=> AMP + Palmitoyl-CoA + Diphosphate (R01280, EC 6.2.1.3). Catalysed by long-chain-fatty-acid---CoA ligase: FHY55_15370, FHY55_20115.
- Hexadecanoyl-[acp] => 3-Oxostearoyl-[acp]. Hexadecanoyl-[acp] + Malonyl-[acyl-carrier protein] <=> 3-Oxostearoyl-[acp] + Acyl-carrier protein + CO2 (R07762, EC 2.3.1.179, 2.3.1.41). Catalysed by 3-oxoacyl-[acyl-carrier-protein] synthase I: fabB; 3-oxoacyl-[acyl-carrier-protein] synthase II: fabF.
- 3-Oxostearoyl-[acp] => (3R)-3-Hydroxyoctadecanoyl-[acyl-carrier protein]. 3-Oxostearoyl-[acp] + NADPH + H+ <=> (3R)-3-Hydroxyoctadecanoyl-[acyl-carrier protein] + NADP+ (R07763, EC 1.1.1.100). Catalysed by 3-oxoacyl-[acyl-carrier protein] reductase: FHY55_06065, FHY55_09330, fabG, FHY55_15910.
- (3R)-3-Hydroxyoctadecanoyl-[acyl-carrier protein] => (2E)-Octadecenoyl-[acp]. (3R)-3-Hydroxyoctadecanoyl-[acyl-carrier protein] <=> (2E)-Octadecenoyl-[acp] + H2O (R07764, EC 2.3.1.-, 4.2.1.-). Catalysed by 3-hydroxyacyl-[acyl-carrier-protein] dehydratase: fabZ.
- (2E)-Octadecenoyl-[acp] => Octadecanoyl-[acyl-carrier protein]. (2E)-Octadecenoyl-[acp] + NADH + H+ <=> Octadecanoyl-[acyl-carrier protein] + NAD+ (R07765, EC 1.3.1.9). Catalysed by enoyl-[acyl-carrier protein] reductase I: FHY55_04320, fabI.

The pathway described above: Fatty acid metabolism - Oceanicola sp. D3
KEGG pathway ocd01212
Class: Pathway map

[Modules complete in this genome]
- beta-Oxidation, acyl-CoA synthesis (M00086)
- Fatty acid biosynthesis, initiation (M00082)
- Fatty acid biosynthesis, elongation (M00083)
- beta-Oxidation (M00087)
